Pathway: Nitrogen cycle - Enterobacter pseudoroggenkampii
KEGG pathway epu01310
Organism: Enterobacter pseudoroggenkampii (Prokaryotes > Bacteria > Enterobacteria > Enterobacter)
Genes are placed on KEGG's reference pathway by orthology. The organism may not use every step.
Class: Pathway map

This map is essentially the same as map00910 Nitrogen metabolism, but an emphasis here is how chemical compounds are transformed as a biogeochemical cycle and how different microorganisms are involved in specific transformation processes represented by KEGG module M numbers. They include: nitrogen fixation of converting atmospheric nitrogen to ammonia by diazotrophs, such as Rhizobium and Klebsiella, nitrification or oxidation of ammonia to nitrite and nitrate by denitrifying bacteria, such as Nitrosospira, denitrification or reduction of nitrate ultimately to molecular nitrogen by denitrifying bacteria, such as Pseudomonas, dissimilatory nitrate reduction from nitrate to ammonia by many bacteria including Enterobacteria, and annamox or anaerobic ammonium oxidation for conversion of nitrite and ammonium ion directly to molecular nitrogen by certain Planctomycetota. In the nitrogen cycle, eukaryotes are involved only in the energy-consuming assimilatory nitrate reduction. More details of organism groups responsible for each transformation step can be viewed from Taxonomy mapping.

## Dissimilatory nitrate reduction, nitrate => ammonia (module M00530, complete in this genome)
1) Nitrate => Nitrite. Nitrite + Acceptor + H2O <=> Nitrate + Reduced acceptor (R00798, EC 1.7.99.-). Catalysed by nitrate reductase / nitrite oxidoreductase, alpha subunit: QVH39_13350; nitrate reductase / nitrite oxidoreductase, beta subunit: narH (QVH39_13345); assimilatory nitrate reductase catalytic subunit: QVH39_13375; nitrate reductase gamma subunit: narI (QVH39_13335). Alternatively: Nitrate + Hydroquinone <=> Nitrite + Quinone + H2O (R09497, EC 1.7.5.1). Catalysed by nitrate reductase / nitrite oxidoreductase, alpha subunit: QVH39_13350; nitrate reductase / nitrite oxidoreductase, beta subunit: narH; nitrate reductase gamma subunit: narI.
2) Nitrite => Ammonia. Ammonia + 3 NAD+ + 2 H2O <=> Nitrite + 3 NADH + 3 H+ (R00787, EC 1.7.1.15, 1.7.1.4). Catalysed by nitrite reductase [NAD(P)H]: nirB (QVH39_13380); nitrite reductase (NADH) large subunit: nirB (QVH39_21440); nitrite reductase (NADH) small subunit: nirD (QVH39_21445).

## Modules complete in this genome
  Assimilatory nitrate reduction, nitrate => ammonia (M00531)
  Dissimilatory nitrate reduction, nitrate => ammonia (M00530)
